# Nucleotide metabolism - Triticum urartu (red wild einkorn wheat)
KEGG pathway tua01232
Organism: Triticum urartu (red wild einkorn wheat) (Eukaryotes > Plants > Monocots > Grass family)
The steps and any description are KEGG's general ones. This genome's genes are matched to them by orthology.
Class: Pathway map

[Deoxyribonucleotide biosynthesis, ADP/GDP/CDP/UDP => dATP/dGTP/dCTP/dUTP (module M00053, complete in this genome)]
1. ADP => dADP. dADP + Thioredoxin disulfide + H2O <=> Thioredoxin + ADP (R02017, EC 1.17.4.1). Catalysed by ribonucleoside-diphosphate reductase subunit M1: 125520406; ribonucleoside-diphosphate reductase subunit M2: TSO2 (125520349).
2. dADP <=> dATP. ATP + dADP <=> ADP + dATP (R01137, EC 2.7.4.6). Catalysed by nucleoside-diphosphate kinase: 125508173, 125513730, 125550917.
3. New starting compound: GDP => dGDP. dGDP + Thioredoxin disulfide + H2O <=> GDP + Thioredoxin (R02019, EC 1.17.4.1). Catalysed by ribonucleoside-diphosphate reductase subunit M1: 125520406; ribonucleoside-diphosphate reductase subunit M2: TSO2.
4. dGDP <=> dGTP. ATP + dGDP <=> ADP + dGTP (R01857, EC 2.7.4.6). Catalysed by nucleoside-diphosphate kinase: 125508173, 125513730, 125550917.
5. New starting compound: CDP => dCDP. dCDP + Thioredoxin disulfide + H2O <=> Thioredoxin + CDP (R02024, EC 1.17.4.1). Catalysed by ribonucleoside-diphosphate reductase subunit M1: 125520406; ribonucleoside-diphosphate reductase subunit M2: TSO2.
6. dCDP <=> dCTP. ATP + dCDP <=> ADP + dCTP (R02326, EC 2.7.4.6). Catalysed by nucleoside-diphosphate kinase: 125508173, 125513730, 125550917.
7. New starting compound: UDP <=> dUDP. dUDP + Thioredoxin disulfide + H2O <=> Thioredoxin + UDP (R02018, EC 1.17.4.1). Catalysed by ribonucleoside-diphosphate reductase subunit M1: 125520406; ribonucleoside-diphosphate reductase subunit M2: TSO2.
8. dUDP <=> dUTP. ATP + dUDP <=> ADP + dUTP (R02331, EC 2.7.4.6). Catalysed by nucleoside-diphosphate kinase: 125508173, 125513730, 125550917.

[Pyrimidine deoxyribonucleotide biosynthesis, UDP => dTTP (module M00938, complete in this genome)]
1. UDP <=> dUDP. Reaction R02018 (125520406, TSO2), as in step 7 of module M00053.
2. dUDP <=> dUTP. Reaction R02331 (125508173, 125513730, 125550917), as in step 8 of module M00053.
3. dUTP => dUMP. dUTP + H2O <=> dUMP + Diphosphate (R02100, EC 3.6.1.23). Catalysed by dUTP diphosphatase: 125531240, 125548820, 125552981, 125554845, 125555446.
4. dUMP => dTMP. dUMP + 5,10-Methylenetetrahydrofolate <=> Dihydrofolate + dTMP (R02101, EC 2.1.1.45). Catalysed by dihydrofolate reductase / thymidylate synthase: 125540101.
5. dTMP => dTDP. ATP + dTMP <=> ADP + dTDP (R02094, EC 2.7.4.9). Catalysed by dTMP kinase: ZEU1 (125536075).
6. dTDP <=> dTTP. ATP + dTDP <=> ADP + dTTP (R02093, EC 2.7.4.6). Catalysed by nucleoside-diphosphate kinase: 125508173, 125513730, 125550917.

[Guanine ribonucleotide biosynthesis, IMP => GDP,GTP (module M00050, complete in this genome)]
1. IMP => Xanthosine 5'-phosphate. IMP + NAD+ + H2O <=> Xanthosine 5'-phosphate + NADH + H+ (R01130, EC 1.1.1.205). Catalysed by IMP dehydrogenase: 125510797.
2. Xanthosine 5'-phosphate => GMP. ATP + Xanthosine 5'-phosphate + Ammonia <=> AMP + Diphosphate + GMP (R01230, EC 6.3.5.2). Catalysed by GMP synthase (glutamine-hydrolysing): 125513377. Alternatively: ATP + Xanthosine 5'-phosphate + L-Glutamine + H2O <=> AMP + Diphosphate + GMP + L-Glutamate (R01231, EC 6.3.5.2). Catalysed by GMP synthase (glutamine-hydrolysing): 125513377.
3. GMP <=> GDP. ATP + GMP <=> ADP + GDP (R00332, EC 2.7.4.8). Catalysed by guanylate kinase: 125527966, 125553892.
4. GDP <=> GTP. ATP + GDP <=> ADP + GTP (R00330, EC 2.7.4.6). Catalysed by nucleoside-diphosphate kinase: 125508173, 125513730, 125550917.

[Pyrimidine ribonucleotide biosynthesis, UMP => UDP/UTP,CDP/CTP (module M00052, complete in this genome)]
1. UMP <=> UDP. ATP + UMP <=> ADP + UDP (R00158, EC 2.7.4.14, 2.7.4.22). Catalysed by uridylate kinase: 125546238; UMP-CMP kinase: 125507977, 125523079, 125524387, 125527616, 125536165.
2. UDP <=> UTP. ATP + UDP <=> ADP + UTP (R00156, EC 2.7.4.6). Catalysed by nucleoside-diphosphate kinase: 125508173, 125513730, 125550917.
3. UTP => CTP. ATP + UTP + Ammonia <=> ADP + Orthophosphate + CTP (R00571, EC 6.3.4.2). Catalysed by CTP synthase: 125508149, 125530103, 125531560, 125533209, 125544122, 125544248. Alternatively: ATP + UTP + L-Glutamine + H2O <=> ADP + Orthophosphate + CTP + L-Glutamate (R00573, EC 6.3.4.2). Catalysed by CTP synthase: 125508149, 125530103, 125531560, 125533209, 125544122, 125544248.
4. CTP <=> CDP. ATP + CDP <=> ADP + CTP (R00570, EC 2.7.4.6). Catalysed by nucleoside-diphosphate kinase: 125508173, 125513730, 125550917.

[Adenine ribonucleotide biosynthesis, IMP => ADP,ATP (module M00049, complete in this genome)]
1. IMP => N6-(1,2-Dicarboxyethyl)-AMP. GTP + IMP + L-Aspartate <=> GDP + Orthophosphate + N6-(1,2-Dicarboxyethyl)-AMP (R01135, EC 6.3.4.4). Catalysed by adenylosuccinate synthase: 125528105.
2. N6-(1,2-Dicarboxyethyl)-AMP => AMP. N6-(1,2-Dicarboxyethyl)-AMP <=> Fumarate + AMP (R01083, EC 4.3.2.2). Catalysed by adenylosuccinate lyase: 125551880.
3. AMP <=> ADP. ATP + AMP <=> 2 ADP (R00127, EC 2.7.4.3). Catalysed by adenylate kinase: 125508560, 125511324, 125513502, 125516283, 125521515, 125521537, 125522680, AMK2 (125525933), 125527639; adenylate kinase: AAK6 (125512917).
4. ADP <=> ATP. ATP + NDP <=> ADP + Nucleoside triphosphate (R00331, EC 2.7.4.6). Catalysed by nucleoside-diphosphate kinase: 125508173, 125513730, 125550917.

[Adenine ribonucleotide degradation, AMP => Urate (module M00958, partly present)]
1. AMP => IMP. AMP + H2O <=> IMP + Ammonia (R00181, EC 3.5.4.6). Catalysed by AMP deaminase: 125535493.
2. IMP => Inosine. IMP + H2O <=> Inosine + Orthophosphate (R01126, EC 3.1.3.5). Catalysed by 5'/3'-nucleotidase: 125515883, 125530665, 125544411.
3. From the substrate of step 1: AMP => Adenosine. AMP + H2O <=> Adenosine + Orthophosphate (R00183, EC 3.1.3.5). Catalysed by 5'/3'-nucleotidase: 125515883, 125530665, 125544411.
4. Adenosine => Inosine. Reaction R01560. No gene is listed for this step.
5. Inosine <=> Hypoxanthine. Reaction R01863. No gene is listed for this step.
6. Hypoxanthine => Xanthine. Hypoxanthine + NAD+ + H2O <=> Xanthine + NADH + H+ (R01768, EC 1.17.1.4). Catalysed by xanthine dehydrogenase/oxidase: 125510456, 125510511. Alternatively: Hypoxanthine + Oxygen + H2O <=> Xanthine + Hydrogen peroxide (R01769, EC 1.17.3.2). Catalysed by xanthine dehydrogenase/oxidase: 125510456, 125510511.
7. Xanthine => Urate. Xanthine + NAD+ + H2O <=> Urate + NADH + H+ (R02103, EC 1.17.1.4). Catalysed by xanthine dehydrogenase/oxidase: 125510456, 125510511. Alternatively: Xanthine + H2O + Oxygen <=> Urate + Hydrogen peroxide (R02107, EC 1.17.3.2). Catalysed by xanthine dehydrogenase/oxidase: 125510456, 125510511.

[Further reactions]
- GMP => Guanosine. GMP + H2O <=> Guanosine + Orthophosphate (R01227, EC 3.1.3.5). Catalysed by 5'/3'-nucleotidase: 125515883, 125530665, 125544411.
- ADP => AMP. ADP + H2O <=> AMP + Orthophosphate (R00122, EC 3.6.1.5). Catalysed by apyrase: 125513180, 125530403; apyrase: 125506520, 125506521, 125511510, 125525001, 125528082, 125532056, 125535039, 125535614, 125551531.
- Adenine <=> AMP. AMP + Diphosphate <=> Adenine + 5-Phospho-alpha-D-ribose 1-diphosphate (R00190, EC 2.4.2.7). Catalysed by adenine phosphoribosyltransferase: 125513614, 125528175, 125538840, 125538897.
- Hypoxanthine => IMP. IMP + Diphosphate <=> Hypoxanthine + 5-Phospho-alpha-D-ribose 1-diphosphate (R01132, EC 2.4.2.8). Catalysed by hypoxanthine phosphoribosyltransferase: HGPT (125551790).
- GDP => GMP. GDP + H2O <=> GMP + Orthophosphate (R00328, EC 3.6.1.5). Catalysed by apyrase: 125513180, 125530403; apyrase: 125506520, 125506521, 125511510, 125525001, 125528082, 125532056, 125535039, 125535614, 125551531.
- dGMP => Deoxyguanosine. dGMP + H2O <=> Deoxyguanosine + Orthophosphate (R01968, EC 3.1.3.5, 3.1.3.89). Catalysed by 5'/3'-nucleotidase: 125515883, 125530665, 125544411; 5'-deoxynucleotidase: 125517145, 125517155, 125544226.
- Guanine => GMP. GMP + Diphosphate <=> Guanine + 5-Phospho-alpha-D-ribose 1-diphosphate (R01229, EC 2.4.2.8). Catalysed by hypoxanthine phosphoribosyltransferase: HGPT.
- dGMP <=> dGDP. ATP + dGMP <=> ADP + dGDP (R02090, EC 2.7.4.8). Catalysed by guanylate kinase: 125527966, 125553892.
- CDP => CMP. CDP + H2O <=> CMP + Orthophosphate (R00514, EC 3.6.1.5). Catalysed by apyrase: 125513180, 125530403; apyrase: 125506520, 125506521, 125511510, 125525001, 125528082, 125532056, 125535039, 125535614, 125551531.
- Uracil => UMP. UMP + Diphosphate <=> Uracil + 5-Phospho-alpha-D-ribose 1-diphosphate (R00966, EC 2.4.2.9). Catalysed by uracil phosphoribosyltransferase: 125520414, UPP (125520433).
- UMP => Uridine. UMP + H2O <=> Uridine + Orthophosphate (R00963, EC 3.1.3.5). Catalysed by 5'/3'-nucleotidase: 125515883, 125530665, 125544411.
- Uridine => UMP. ATP + Uridine <=> ADP + UMP (R00964, EC 2.7.1.48). Catalysed by uridine kinase: LOC125509888 (125509888), LOC125514297 (125514297), LOC125520160 (125520160), LOC125550780 (125550780).
- Uridine => UMP. GTP + Uridine <=> GDP + UMP (R00968, EC 2.7.1.48). Catalysed by uridine kinase: LOC125509888, LOC125514297, LOC125520160, LOC125550780.
- Uridine => Uracil. Uridine + H2O <=> Uracil + D-Ribose (R01080, EC 3.2.2.3). Catalysed by uridine nucleosidase: 125526947, URH1 (125530694), URH2 (125542759), 125542781, 125545394.
- CMP => Cytidine. CMP + H2O <=> Cytidine + Orthophosphate (R00511, EC 3.1.3.5, 3.1.3.91). Catalysed by 5'/3'-nucleotidase: 125515883, 125530665, 125544411; 7-methylguanosine nucleotidase: 125510494.
- Cytidine => CMP. ATP + Cytidine <=> ADP + CMP (R00513, EC 2.7.1.48). Catalysed by uridine kinase: LOC125509888, LOC125514297, LOC125520160, LOC125550780.
- CMP <=> CDP. ATP + CMP <=> ADP + CDP (R00512, EC 2.7.4.14). Catalysed by UMP-CMP kinase: 125507977, 125523079, 125524387, 125527616, 125536165.
- Cytidine => CMP. GTP + Cytidine <=> GDP + CMP (R00517, EC 2.7.1.48). Catalysed by uridine kinase: LOC125509888, LOC125514297, LOC125520160, LOC125550780.
- Cytidine => Uridine. Cytidine + H2O <=> Uridine + Ammonia (R01878, EC 3.5.4.5). Catalysed by cytidine deaminase: CDA1 (125544394).
- dCTP => dCMP. dCTP + H2O <=> dCMP + Diphosphate (R01668, EC 3.6.1.12). Catalysed by dCTP diphosphatase: 125539152, 125541660.
- dCMP => dUMP. dCMP + H2O <=> dUMP + Ammonia (R01663, EC 3.5.4.12). Catalysed by dCMP deaminase: 125544874.
- dUMP => dUDP. ATP + dUMP <=> ADP + dUDP (R02098, EC 2.7.4.9). Catalysed by dTMP kinase: ZEU1.
- dUMP => Deoxyuridine. dUMP + H2O <=> Deoxyuridine + Orthophosphate (R02102, EC 3.1.3.5, 3.1.3.89). Catalysed by 5'/3'-nucleotidase: 125515883, 125530665, 125544411; 5'-deoxynucleotidase: 125517145, 125517155, 125544226.
- dCMP => Deoxycytidine. dCMP + H2O <=> Deoxycytidine + Orthophosphate (R01664, EC 3.1.3.5, 3.1.3.89). Catalysed by 5'/3'-nucleotidase: 125515883, 125530665, 125544411; 5'-deoxynucleotidase: 125517145, 125517155, 125544226.
- dCMP <=> dCDP. ATP + dCMP <=> ADP + dCDP (R01665, EC 2.7.4.14). Catalysed by UMP-CMP kinase: 125507977, 125523079, 125524387, 125527616, 125536165.
- Deoxycytidine => Deoxyuridine. Deoxycytidine + H2O <=> Deoxyuridine + Ammonia (R02485, EC 3.5.4.5). Catalysed by cytidine deaminase: CDA1.
- dTMP => Thymidine. dTMP + H2O <=> Thymidine + Orthophosphate (R01569, EC 3.1.3.5, 3.1.3.89). Catalysed by 5'/3'-nucleotidase: 125515883, 125530665, 125544411; 5'-deoxynucleotidase: 125517145, 125517155, 125544226.
- dTDP => dTMP. dTDP + H2O <=> dTMP + Orthophosphate (R02092, EC 3.6.1.5). Catalysed by apyrase: 125513180, 125530403; apyrase: 125506520, 125506521, 125511510, 125525001, 125528082, 125532056, 125535039, 125535614, 125551531.
- dTTP => dTDP. dTTP + H2O <=> dTDP + Orthophosphate (R02095, EC 3.6.1.5). Catalysed by apyrase: 125513180, 125530403; apyrase: 125506520, 125506521, 125511510, 125525001, 125528082, 125532056, 125535039, 125535614, 125551531.
- dTTP => dTMP. dTTP + H2O <=> dTMP + Diphosphate (R11323, EC 3.6.1.9). Catalysed by ectonucleotide pyrophosphatase/phosphodiesterase family member 1/3: LOC125528103 (125528103).
- Adenosine <=> AMP. ATP + Adenosine <=> ADP + AMP (R00185, EC 2.7.1.20). Catalysed by adenosine kinase: 125513801.
- Xanthine => Xanthosine 5'-phosphate. Xanthosine 5'-phosphate + Diphosphate <=> Xanthine + 5-Phospho-alpha-D-ribose 1-diphosphate (R02142, EC 2.4.2.8). Catalysed by hypoxanthine phosphoribosyltransferase: HGPT.
- Xanthosine 5'-phosphate => Xanthosine. Xanthosine 5'-phosphate + H2O <=> Xanthosine + Orthophosphate (R02719, EC 3.1.3.5). Catalysed by 5'/3'-nucleotidase: 125515883, 125530665, 125544411.
- ATP => ADP. ATP + H2O <=> ADP + Orthophosphate (R00086, EC 3.6.1.5). Catalysed by apyrase: 125513180, 125530403; apyrase: 125506520, 125506521, 125511510, 125525001, 125528082, 125532056, 125535039, 125535614, 125551531.
- ATP => AMP. ATP + H2O <=> AMP + Diphosphate (R00087, EC 3.6.1.9). Catalysed by ectonucleotide pyrophosphatase/phosphodiesterase family member 1/3: LOC125528103.
- GTP => GDP. GTP + H2O <=> GDP + Orthophosphate (R00335, EC 3.6.1.5). Catalysed by apyrase: 125513180, 125530403; apyrase: 125506520, 125506521, 125511510, 125525001, 125528082, 125532056, 125535039, 125535614, 125551531.
- GTP => GMP. GTP + H2O <=> GMP + Diphosphate (R00426, EC 3.6.1.9). Catalysed by ectonucleotide pyrophosphatase/phosphodiesterase family member 1/3: LOC125528103.
- UTP => UDP. UTP + H2O <=> UDP + Orthophosphate (R00159, EC 3.6.1.5). Catalysed by apyrase: 125513180, 125530403; apyrase: 125506520, 125506521, 125511510, 125525001, 125528082, 125532056, 125535039, 125535614, 125551531.
- UTP => UMP. UTP + H2O <=> UMP + Diphosphate (R00662, EC 3.6.1.9). Catalysed by ectonucleotide pyrophosphatase/phosphodiesterase family member 1/3: LOC125528103.
- CTP => CMP. CTP + H2O <=> CMP + Diphosphate (R00515, EC 3.6.1.9). Catalysed by ectonucleotide pyrophosphatase/phosphodiesterase family member 1/3: LOC125528103.
- CTP => CDP. CTP + H2O <=> CDP + Orthophosphate (R00569, EC 3.6.1.5). Catalysed by apyrase: 125513180, 125530403; apyrase: 125506520, 125506521, 125511510, 125525001, 125528082, 125532056, 125535039, 125535614, 125551531.
- XTP => Xanthosine 5'-phosphate. XTP + H2O <=> Xanthosine 5'-phosphate + Diphosphate (R02720, EC 3.6.1.66). Catalysed by XTP/dITP diphosphohydrolase: 125508294.
- dIDP <=> dITP. ATP + dIDP <=> ADP + dITP (R03530, EC 2.7.4.6). Catalysed by nucleoside-diphosphate kinase: 125508173, 125513730, 125550917.
- dITP => 2'-Deoxyinosine 5'-phosphate. dITP + H2O <=> 2'-Deoxyinosine 5'-phosphate + Diphosphate (R03531, EC 3.6.1.66). Catalysed by XTP/dITP diphosphohydrolase: 125508294.
- 2'-Deoxyinosine 5'-phosphate => Deoxyinosine. 2'-Deoxyinosine 5'-phosphate + H2O <=> Deoxyinosine + Orthophosphate (R12958, EC 3.1.3.5, 3.1.3.89). Catalysed by 5'/3'-nucleotidase: 125515883, 125530665, 125544411; 5'-deoxynucleotidase: 125517145, 125517155, 125544226.
- ITP => IDP. ITP + H2O <=> IDP + Orthophosphate (R00719, EC 3.6.1.5). Catalysed by apyrase: 125513180, 125530403; apyrase: 125506520, 125506521, 125511510, 125525001, 125528082, 125532056, 125535039, 125535614, 125551531.
- IDP <=> ITP. ATP + IDP <=> ADP + ITP (R00722, EC 2.7.4.6). Catalysed by nucleoside-diphosphate kinase: 125508173, 125513730, 125550917.
- IDP => IMP. IDP + H2O <=> IMP + Orthophosphate (R00961, EC 3.6.1.5). Catalysed by apyrase: 125513180, 125530403; apyrase: 125506520, 125506521, 125511510, 125525001, 125528082, 125532056, 125535039, 125535614, 125551531.
- dAMP <=> dADP. ATP + dAMP <=> ADP + dADP (R01547, EC 2.7.4.3). Catalysed by adenylate kinase: 125508560, 125511324, 125513502, 125516283, 125521515, 125521537, 125522680, AMK2, 125527639; adenylate kinase: AAK6.
- dAMP => Deoxyadenosine. dAMP + H2O <=> Deoxyadenosine + Orthophosphate (R02088, EC 3.1.3.5, 3.1.3.89). Catalysed by 5'/3'-nucleotidase: 125515883, 125530665, 125544411; 5'-deoxynucleotidase: 125517145, 125517155, 125544226.

[Modules complete in this genome]
- Adenine ribonucleotide biosynthesis, IMP => ADP,ATP (M00049)
- Guanine ribonucleotide biosynthesis, IMP => GDP,GTP (M00050)
- Pyrimidine ribonucleotide biosynthesis, UMP => UDP/UTP,CDP/CTP (M00052)
- Deoxyribonucleotide biosynthesis, ADP/GDP/CDP/UDP => dATP/dGTP/dCTP/dUTP (M00053)
- Pyrimidine deoxyribonucleotide biosynthesis, UDP => dTTP (M00938)
